One subsystem of KBase model GCF_000014765.1, a genome-scale metabolic model of Nitrosomonas eutropha C91: 29 reactions and 26 genes.
The model file names no subsystems; reactions are grouped by the subsystem or pathway that their identifiers have in BiGG, VMH, KEGG or MetaCyc, so a group may be only a fragment of its pathway.

1. ATP:CMP phosphotransferase, EC 2.7.4.14, 2.7.4.25
   ATP + CMP + H+ ⇌ ADP + CDP  (cytosol)
   Genes: NEUT_RS02050

2. 2'-Deoxycytidine diphosphate:oxidized-thioredoxin 2'-oxidoreductase, EC 1.17.4.1
   CDP + trdrd → H2O + dCDP + trdox  (cytosol)
   Genes: NEUT_RS12510 or NEUT_RS12505

3. ATP:dCDP phosphotransferase, EC 2.7.4.6
   ATP + dCDP ⇌ ADP + dCTP  (cytosol)
   Genes: NEUT_RS11025

4. dCTP aminohydrolase, EC 3.5.4.13
   H2O + H+ + dCTP → NH3 + dUTP  (cytosol)
   Genes: NEUT_RS09765

5. ATP:dUDP phosphotransferase, EC 2.7.4.6
   ATP + dUDP ⇌ ADP + dUTP  (cytosol)
   Genes: NEUT_RS11025

6. dUTP nucleotidohydrolase, EC 3.6.1.19, 3.6.1.23
   H2O + dUTP → PPi + 2 H+ + dUMP  (cytosol)
   Genes: NEUT_RS03985

7. 2'-Deoxyuridine 5'-monophosphate phosphohydrolase, EC 3.1.3.5
   H2O + dUMP → Phosphate + Deoxyuridine  (cytosol)
   Genes: NEUT_RS11790

8. 5,10-Methylenetetrahydrofolate:dUMP C-methyltransferase, EC 2.1.1.45
   5-10-Methylenetetrahydrofolate + dUMP → dTMP + Dihydrofolate  (cytosol)
   Genes: NEUT_RS05190

9. ATP:dTMP phosphotransferase, EC 2.7.4.12, 2.7.4.13, 2.7.4.9
   ATP + H+ + dTMP ⇌ ADP + dTDP  (cytosol)
   Genes: NEUT_RS02725

10. ATP:dTDP phosphotransferase, EC 2.7.4.6
   ATP + dTDP ⇌ ADP + TTP  (cytosol)
   Genes: NEUT_RS11025

11. ATP:dCMP phosphotransferase, EC 2.7.4.14, 2.7.4.25
   ATP + H+ + dCMP ⇌ ADP + dCDP  (cytosol)
   Genes: NEUT_RS02050

12. NADPH:oxidized-thioredoxin oxidoreductase, EC 1.6.4.5, 1.8.1.9
   NADPH + H+ + trdox ⇌ NADP + trdrd  (cytosol)
   Genes: NEUT_RS04025

13. 2'-Deoxyuridine 5'-diphosphate:oxidized-thioredoxin 2'-oxidoreductase, EC 1.17.4.1
   UDP + trdrd → H2O + dUDP + trdox  (cytosol)
   Genes: NEUT_RS12510 or NEUT_RS12505

14. ATP:CDP phosphotransferase, EC 2.7.4.6
   ATP + CDP ⇌ ADP + CTP  (cytosol)
   Genes: NEUT_RS11025

15. UTP:ammonia ligase(ADP-forming), EC 6.3.4.2
   ATP + NH3 + UTP ⇌ ADP + Phosphate + CTP + 2 H+  (cytosol)
   Genes: NEUT_RS12590

16. CTP aminohydrolase, EC 3.5.4.13
   H2O + CTP + H+ → NH3 + UTP  (cytosol)
   Genes: NEUT_RS09765

17. UTP:L-glutamine amido-ligase (ADP-forming), EC 6.3.4.2
   H2O + ATP + L-Glutamine + UTP → ADP + Phosphate + L-Glutamate + CTP + 2 H+  (cytosol)
   Genes: NEUT_RS12590

18. ATP:UDP phosphotransferase, EC 2.7.4.6
   ATP + UDP ⇌ ADP + UTP  (cytosol)
   Genes: NEUT_RS11025

19. Cytosine aminohydrolase, EC 3.5.4.1
   H2O + H+ + Cytosine → NH3 + Uracil  (cytosol)
   Genes: NEUT_RS08740

20. uracil hydro-lyase (adding D-ribose 5-phosphate;pseudouridine-5'-phosphate-forming), EC 3.2.-.-, 4.2.1.70
   Uracil + ribose-5-phosphate → H2O + Pseudouridine 5'-phosphate  (cytosol)
   Genes: (NEUT_RS05850 and NEUT_RS00035 and NEUT_RS08345 and NEUT_RS11180) or (NEUT_RS06250 and NEUT_RS08675)

21. UMP:diphosphate phospho-alpha-D-ribosyltransferase, EC 2.4.2.9
   Uracil + PRPP → PPi + H+ + UMP  (cytosol)
   Genes: NEUT_RS02305

22. ATP:UMP phosphotransferase, EC 2.7.4.14, 2.7.4.22, 2.7.4.4
   ATP + H+ + UMP → ADP + UDP  (cytosol)

23. Orotidine-5'-phosphate:diphosphate phospho-alpha-D-ribosyl-transferase, EC 2.4.2.10
   PRPP + Orotate → PPi + H+ + Orotidylic acid  (cytosol)
   Genes: NEUT_RS10415

24. orotidine-5'-phosphate carboxy-lyase (UMP-forming), EC 4.1.1.23
   H+ + Orotidylic acid → CO2 + UMP  (cytosol)
   Genes: NEUT_RS02065

25. (S)-Dihydroorotate amidohydrolase, EC 3.5.2.3
   H2O + S-Dihydroorotate ⇌ H+ + N-Carbamoyl-L-aspartate  (cytosol)
   Genes: NEUT_RS08420 and NEUT_RS02315

26. ITP:cytidine 5'-phosphotransferase, EC 2.7.1.48
   ITP + Cytidine ⇌ CMP + H+ + IDP  (cytosol)
   Genes: NEUT_RS02050

27. 5-Methylcytosine aminohydrolase, EC 3.5.4.1
   H2O + H+ + 5-Methylcytosine → NH3 + Thymine  (cytosol)
   Genes: NEUT_RS08740

28. hydrogen-carbonate:L-glutamine amido-ligase (ADP-forming, carbamate-phosphorylating), EC 6.3.5.5
   H2O + 2 ATP + L-Glutamine + H2CO3 → 2 ADP + Phosphate + L-Glutamate + 2 H+ + Carbamoylphosphate  (cytosol)
   Genes: NEUT_RS02330 and NEUT_RS02325

29. Carbamoyl-phosphate:L-aspartate carbamoyltransferase, EC 2.1.3.2
   L-Aspartate + Carbamoylphosphate → Phosphate + H+ + N-Carbamoyl-L-aspartate  (cytosol)
   Genes: NEUT_RS02310

Genes: NEUT_RS02050, NEUT_RS11025, NEUT_RS02065, NEUT_RS08740, NEUT_RS10415, NEUT_RS08420, NEUT_RS02315, NEUT_RS05850, NEUT_RS00035, NEUT_RS08345, NEUT_RS11180, NEUT_RS06250, NEUT_RS08675, NEUT_RS02305, NEUT_RS12590, NEUT_RS02310, NEUT_RS09765, NEUT_RS02330, NEUT_RS02325, NEUT_RS12510, NEUT_RS12505, NEUT_RS11790, NEUT_RS03985, NEUT_RS02725, NEUT_RS04025, NEUT_RS05190

Subsystem: Pyrimidine metabolism